One subsystem of KBase model GCF_000210915.2, a genome-scale metabolic model of Halobacteriovorax marinus SJ: 12 reactions and 16 genes.
The model file names no subsystems; reactions are grouped by the subsystem or pathway that their identifiers have in BiGG, VMH, KEGG or MetaCyc, so a group may be only a fragment of its pathway.

reaction | equation | compartment | EC | gene rule | PMID
(S)-1-pyrroline-5-carboxylate:NAD+ oxidoreductase | 2 H2O + NAD + 1-Pyrroline-5-carboxylate ⇌ NADH + L-Glutamate + H+ | cytosol | 1.5.1.12 | BMS_RS09780 | -
L-glutamine:D-fructose-6-phosphate isomerase (deaminating) | L-Glutamine + D-fructose-6-phosphate ⇌ L-Glutamate + D-Glucosamine phosphate | cytosol | 2.6.1.16 | BMS_RS00945 | -
L-Glutamate:NAD+ oxidoreductase (deaminating) | H2O + NAD + L-Glutamate ⇌ NADH + NH3 + 2-Oxoglutarate + H+ | cytosol | 1.4.1.2, 1.4.1.3, 1.4.1.4 | BMS_RS14525 | -
L-Glutamate:NADP+ oxidoreductase (deaminating) | H2O + NADP + L-Glutamate ⇌ NADPH + NH3 + 2-Oxoglutarate + H+ | cytosol | 1.4.1.3, 1.4.1.4 | BMS_RS14525 | -
L-Aspartate:2-oxoglutarate aminotransferase | 2-Oxoglutarate + L-Aspartate ⇌ L-Glutamate + Oxaloacetate | cytosol | 2.6.1.1 | BMS_RS07965 and BMS_RS12615 and BMS_RS12815 | -
L-Glutamate:ammonia ligase (ADP-forming) | ATP + NH3 + L-Glutamate → ADP + Phosphate + L-Glutamine + H+ | cytosol | 6.3.1.2 | BMS_RS10570 | -
L-aspartate:L-glutamine amido-ligase (AMP-forming) | H2O + ATP + L-Aspartate + L-Glutamine → PPi + AMP + L-Glutamate + 2 H+ + L-Asparagine | cytosol | 6.3.5.4 | BMS_RS14255 and BMS_RS00225 and BMS_RS14235 and BMS_RS01695 | -
L-Asparagine amidohydrolase | H2O + L-Asparagine → NH3 + L-Aspartate | cytosol | 3.5.1.1, 3.5.1.38 | BMS_RS06135 | -
L-Aspartic acid:oxygen oxidoreductase (deaminating) | H2O + O2 + L-Aspartate → NH3 + H2O2 + Oxaloacetate | cytosol | 1.4.3.16, 1.4.3.2 | BMS_RS15110 | -
L-Glutamine amidohydrolase | H2O + L-Glutamine → NH3 + L-Glutamate | cytosol | 3.5.1.2, 3.5.1.38, 6.3.5.4 | BMS_RS05675 or BMS_RS06295 | -
L-Alanine:NAD+ oxidoreductase (deaminating) | H2O + NAD + L-Alanine ⇌ NADH + NH3 + Pyruvate + H+ | cytosol | 1.4.1.1 | BMS_RS06200 | -
L-Alanine:glyoxylate aminotransferase | L-Alanine + Glyoxalate → Pyruvate + Glycine | cytosol | 2.6.1.44 | - | -

Subsystem: Alanine, aspartate and glutamate metabolism